L-lysine fermentation to acetate and butanoate in an organism or community that the file does not name
Subsystem of bin1 (pavan-kumar-s/community_modelling), a genome-scale metabolic model of an organism or community that the file does not name. It holds 4 reactions and 13 genes.

1. acetyl-CoA:phosphate acetyltransferase, EC 2.3.1.8
   Phosphate + Acetyl-CoA ⇌ CoA + Acetylphosphate  (cytosol)
   Genes: NODE_1_65033_62910

2. ATP:acetate phosphotransferase, EC 2.7.2.1
   ATP + Acetate ⇌ ADP + Acetylphosphate  (cytosol)
   Genes: NODE_1_515744_516949 or NODE_1_66355_65156

3. Acetyl-CoA:acetyl-CoA C-acetyltransferase, EC 2.3.1.16, 2.3.1.9
   2 Acetyl-CoA ⇌ CoA + Acetoacetyl-CoA  (cytosol)
   Genes: NODE_1_27610_28917 or NODE_1_826867_828069 or NODE_1_1419714_1420892 or NODE_1_1290688_1289486 or NODE_2_265092_263920 or NODE_32_81597_80437 or NODE_43_6507_7667

4. butanoyl-CoA:acetyl-CoA C-butanoyltransferase, EC 2.3.1.16, 2.3.1.9
   Acetyl-CoA + Butyryl-CoA ⇌ CoA + 3-Oxohexanoyl-CoA  (cytosol)
   Genes: NODE_1_27610_28917 or NODE_1_1419717_1420889 or NODE_1_826870_828063 or NODE_1_1290688_1289486 or NODE_2_265083_263920 or NODE_32_81597_80437 or NODE_43_6507_7667

Genes: NODE_1_65033_62910, NODE_1_27610_28917, NODE_1_826867_828069, NODE_1_1419714_1420892, NODE_1_1290688_1289486, NODE_2_265092_263920, NODE_32_81597_80437, NODE_43_6507_7667, NODE_1_515744_516949, NODE_1_66355_65156, NODE_1_1419717_1420889, NODE_1_826870_828063, NODE_2_265083_263920